Generated by homology with MetaCyc database (JunGeng/Microbiota-D3): pyridine nucleotide cycling (plants)
Organism: Bacteroides uniformis ATCC 8492
3 reactions and 3 genes.

- beta-nicotinamide D-ribonucleotide + H2O → 1-(beta-D ribofuranosyl)nicotinamide + phosphate in the system. NMN 5'-nucleotidase;beta-nicotinamide D-ribonucleotide phosphohydrolase (EC 3.1.3.5), encoded by QWU49_RS02165.
- ATP + nicotinate + 5-phospho-alpha-D-ribose 1-diphosphate + H2O → ADP + beta-nicotinate D-ribonucleotide + diphosphate + phosphate in the system. nicotinate phosphoribosyltransferase;nicotinate phosphoribosyl transferase (EC 6.3.4.21), encoded by pncB.
- ATP + nicotinate adenine dinucleotide + L-glutamine + H2O → AMP + L-glutamate + NAD+ + diphosphate + H+ in the system. glutamine-dependent NAD(+) synthetase;glutamine-dependent NAD synthase;NAD synthetase (glutamine dependent);NAD+ synthetase, glutamine dependent (EC 6.3.5.1), encoded by QWU49_RS11400.

Genes: QWU49_RS02165, pncB, QWU49_RS11400